Fatty Acid Degradation in Dechloromonas aromatica RCB
Subsystem of KBase model GCF_000012425.1, a genome-scale metabolic model of Dechloromonas aromatica RCB. It holds 5 reactions and 14 genes.
The model file names no subsystems; reactions are grouped by the subsystem or pathway that their identifiers have in BiGG, VMH, KEGG or MetaCyc, so a group may be only a fragment of its pathway.

1. (S)-3-Hydroxybutanoyl-CoA:NAD+ oxidoreductase, EC 1.1.1.211, 1.1.1.35
   NAD + (S)-3-Hydroxybutyryl-CoA <-> NADH + H+ + Acetoacetyl-CoA  (cytosol)
   Genes: DARO_RS12115 and DARO_RS07985 and DARO_RS03680 and DARO_RS07995
   KEGG R01975

2. Acetyl-CoA:acetyl-CoA C-acetyltransferase, EC 2.3.1.9
   2 Acetyl-CoA <-> CoA + Acetoacetyl-CoA  (cytosol)
   Genes: DARO_RS00545 or (DARO_RS08000 and DARO_RS12125 and DARO_RS07975) or (DARO_RS08000 and DARO_RS15480 and DARO_RS12125 and DARO_RS07975)
   KEGG R00238

3. (S)-3-Hydroxybutanoyl-CoA 3-epimerase, EC 5.1.2.3
   (S)-3-Hydroxybutyryl-CoA <-> (R)-3-Hydroxybutanoyl-CoA  (cytosol)
   Genes: DARO_RS12115 and DARO_RS07985
   KEGG R03276

4. (S)-3-Hydroxybutanoyl-CoA hydro-lyase, EC 4.2.1.-, 4.2.1.17, 4.2.1.55
   (S)-3-Hydroxybutyryl-CoA <-> H2O + Crotonyl-CoA  (cytosol)
   Genes: DARO_RS12115 and DARO_RS12135 and DARO_RS07995 and DARO_RS02895 and DARO_RS07985 and DARO_RS00940
   KEGG R03026

5. Butanoyl-CoA:oxygen 2-oxidoreductase, EC 1.3.3.6, 1.3.8.1, 1.3.99.-
   Crotonyl-CoA + FADH2 -> FAD + H+ + Butyryl-CoA  (cytosol)
   Genes: DARO_RS00555 and DARO_RS00535
   KEGG R01175

Genes: DARO_RS12115, DARO_RS07985, DARO_RS03680, DARO_RS07995, DARO_RS00545, DARO_RS08000, DARO_RS12125, DARO_RS07975, DARO_RS15480, DARO_RS00555, DARO_RS00535, DARO_RS12135, DARO_RS02895, DARO_RS00940